Glycerolipid metabolism in Anaeromyxobacter dehalogenans (strain 2CP-C)
Subsystem of Path2Models BMID000000141578, a genome-scale metabolic model of Anaeromyxobacter dehalogenans (strain 2CP-C). It holds 7 reactions and 19 genes.
The model assigns no subsystems; reactions are grouped by the KEGG pathway of their KEGG reaction, so a group may be only a fragment of its pathway. Arrows are two-way because the pipeline did not curate directions.

1. acyl-CoA:1,2-diacyl-sn-glycerol O-acyltransferase (MNXR5828_i), EC 2.3.1.20
   CoA + a triacylglycerol ⇌ acyl-CoA + 1,2-diacyl-sn-glycerol  (intracellular)
   Genes: Adeh_2067 or MetaCyc_GI2Z_2096_MONOMER
   KEGG R02251

2. triacylglycerol acylhydrolase (MNXR32817_i), EC 3.1.1.3, 3.1.1.34, 3.1.1.79
   H2O + a triacylglycerol ⇌ H(+) + 1,2-diacyl-sn-glycerol + fatty acid anion  (intracellular)
   Genes: Adeh_2067
   KEGG R01369, R02250

3. ATP:1,2-diacylglycerol 3-phosphotransferase (MNXR1417_i), EC 2.7.1.107
   H(+) + a 1,2-diacylglycerol-3-phosphate + ADP ⇌ ATP + 1,2-diacyl-sn-glycerol  (intracellular)
   Genes: MetaCyc_GI2Z_770_MONOMER or MetaCyc_GI2Z_1598_MONOMER
   KEGG R02240

4. acyl-CoA:1-acyl-sn-glycerol-3-phosphate 2-O-acyltransferase (MNXR7806_i), EC 2.3.1.51
   a 1,2-diacylglycerol-3-phosphate + CoA ⇌ 1-acyl-sn-glycerol 3-phosphate + acyl-CoA  (intracellular)
   Genes: Adeh_0255 or Adeh_1600 or Adeh_2078 or Adeh_3927 or MetaCyc_GI2Z_257_MONOMER or MetaCyc_GI2Z_1624_MONOMER or MetaCyc_GI2Z_2107_MONOMER or MetaCyc_GI2Z_3985_MONOMER
   KEGG R02241

5. acyl-CoA:sn-glycerol-3-phosphate 1-O-acyltransferase (MNXR6027_i), EC 2.3.1.15
   CoA + 1-acyl-sn-glycerol 3-phosphate ⇌ acyl-CoA + sn-glycerol 3-phosphate(2-)  (intracellular)
   Genes: Adeh_1289 or Adeh_2751 or Adeh_4194 or MetaCyc_GI2Z_2791_MONOMER or MetaCyc_GI2Z_1305_MONOMER
   KEGG R00851

6. ATP:glycerol 3-phosphotransferase (MNXR2771_i), EC 2.7.1.30
   H(+) + sn-glycerol 3-phosphate(2-) + ADP ⇌ ATP + alditol  (intracellular)
   Genes: Adeh_3457 or MetaCyc_GI2Z_3506_MONOMER
   KEGG R00847

7. sn-glycerol-3-phosphate phosphohydrolase (MNXR2452_i), EC 3.1.3.21
   H2O + sn-glycerol 3-phosphate(2-) ⇌ alditol + phosphate  (intracellular)
   Genes: Adeh_3457
   KEGG R00841

Genes: Adeh_2067, MetaCyc_GI2Z_2096_MONOMER, Adeh_0255, Adeh_1600, Adeh_2078, Adeh_3927, MetaCyc_GI2Z_257_MONOMER, MetaCyc_GI2Z_1624_MONOMER, MetaCyc_GI2Z_2107_MONOMER, MetaCyc_GI2Z_3985_MONOMER, Adeh_1289, Adeh_2751, Adeh_4194, MetaCyc_GI2Z_2791_MONOMER, MetaCyc_GI2Z_1305_MONOMER, Adeh_3457, MetaCyc_GI2Z_3506_MONOMER, MetaCyc_GI2Z_770_MONOMER, MetaCyc_GI2Z_1598_MONOMER